One subsystem of ecoli_k12 (kshitijtandon/fisabio-gapseq-workshop), a genome-scale metabolic model of an organism or community that the file does not name: 3 reactions and 3 genes.

reaction | equation | compartment | EC | gene rule | PMID
L-Arginine iminohydrolase | H2O + L-Arginine => NH3 + Citrulline | cytosol | 3.5.3.6 | - | -
Carbamoyl-phosphate:L-ornithine carbamoyltransferase | Carbamoylphosphate + Ornithine <=> Phosphate + H+ + Citrulline | cytosol | 2.1.3.3 | NP_414807.1 or NP_418675.1 | -
ornithine racemase | Ornithine <=> D-Ornithine | cytosol | 5.1.1.10, 5.1.1.12 | NP_417317.1 | -

Subsystem: L-ornithine degradation II (Stickland reaction)